Gut microbiome atlas model msp_0128: Exchange and demand reactions
Organism: Butyricimonas virosa (metagenomic species pangenome msp_0128)
132 reactions.

Boundary reactions, boundary, both ways: Cl-; Cu2+; Mg; Ca2+; H2O; H2; Fe2+; fe3; L-Alanine; L-Arginine; L-Asparagine; L-Aspartate; L-Cysteine; L-Glutamate; L-Glutamine; L-Histidine; L-Isoleucine; L-Leucine; L-Lysine; L-Methionine; L-Phenylalanine; L-Threonine; L-Tryptophan; L-Tyrosine; L-Valine; Glycine; L-Proline; Mn2+; Co2+; Folate; H+; Zn2+; L-Serine.
Boundary reactions, boundary, enters the system: Sulfate; Phosphate; D-Glucose; Adenosine; AMP; Deoxyadenosine; Deoxycytidine; D-Ribose; Heme; HYXN; Inosine; Niacin; Pyridoxal; Riboflavin; Uracil; Uridine; PAN; D-Fructose; beta D-Galactose; Starch; Melibiose.
Boundary reactions, boundary, closed by default: NH3; Nitrite; O2; Amylotriose; BIOT; Cytidine; Cytosine; D-Alanine; Deoxyguanosine; Deoxyinosine; Deoxyuridine; D-Serine; Glycerol; GSH; Guanine; Homocysteine; LACT; L-Inositol; Maltose; Ornithine; PPi; XAN; 5'-Deoxyadenosine; BET; Calomide; Carnosine; Cbl; Cys-Gly; Glycolaldehyde; Maltohexaose; Methanol; N-Acetyl-D-glucosamine; PM; Putrescine; Sorbitol; Spermidine; Sucrose; Taurine; Thiamin; Oxidized glutathione; Adenine; Nicotinamide; D-Glutamate; N-Acetyl-D-mannosamine; Siroheme; Menaquinone 7; 2-Demethylmenaquinone 8; Menaquinone 8; Ubiquinone-8; ABEE; Neu5Ac; Nicotinamide ribonucleotide; 1,2-Diacyl-sn-glycerol dioctadecanoyl; D-Mannose; L-Fucose; Amylose; Melitose; H2O2; Sulfite.
Boundary reactions, boundary, leaves the system: Biomass; Butyrate; D-Lactate; Ethanol; Formate; Propionate; CO2; Acetate; Succinate; (S,S)-2,3-Butanediol; BDOH; H2S; Acetaldehyde; Choline; Acetoacetate; Formaldehyde; Fumarate; indol; Isovaleric acid.